SRR9275041.asm1 (Gibbons-Lab/2021_microbiome_course_data): Amino acids and related molecules
Organism: an organism or community that the file does not name
17 reactions and 10 genes.
The model file names no subsystems; reactions are grouped by the subsystem or pathway that their identifiers have in BiGG, VMH, KEGG or MetaCyc, so a group may be only a fragment of its pathway.

1. Tetrahydrodipicolinate acetyltransferase (APATi), EC 2.3.1.-, 2.3.1.89
   Acetyl-CoA + H2O + 2,3,4,5-Tetrahydrodipicolinate ⇌ N Acetyl L 2 amino 6 oxopimelate + CoA  (cytosol)
   Rhea 13085, 13086; KEGG R04364; MetaNetX MNXR95864

2. Acetyl L L diaminopimelate aminotransferase (APTA1i)
   N Acetyl L 2 amino 6 oxopimelate + L-Glutamate → N6 Acetyl LL 2 6 diaminopimelate + 2-Oxoglutarate  (cytosol)
   Genes: k141_48_7
   MetaNetX MNXR95903

3. N6 acetyl LL 2 6 diaminoheptanedioate amidohydrolase (ADPDA)
   N6 Acetyl LL 2 6 diaminopimelate + H2O ⇌ LL-2,6-Diaminoheptanedioate + Acetate  (cytosol)
   MetaNetX MNXR95477

4. Dihydroxy acid dehydratase  2 3 dihydroxy 3 methylpentanoate (DHAD3)
   (R)-2,3-Dihydroxy-3-methylpentanoate → R 2 Oxo 3 methylpentanoate + H2O  (cytosol)
   Genes: k141_43_156
   MetaNetX MNXR97360

5. Isoleucine dehydrogenase (ILEDHr), EC 1.4.1.20, 1.4.1.9
   H2O + L-Isoleucine + NAD+ ⇌ R 2 Oxo 3 methylpentanoate + H+ + NADH + Ammonium  (cytosol)
   MetaNetX MNXR100816

6. Imidazole glycerol 3 phosphate synthase (IG3PS_1), EC 2.4.2.-, 4.1.3.-
   L-Glutamine + 5-[(5-phospho-1-deoxyribulos-1-ylamino)methylideneamino]-1-(5-phosphoribosyl)imidazole-4-carboxamide → 5-Amino-1-(5-Phospho-D-ribosyl)imidazole-4-carboxamide + D-erythro-1-(Imidazol-4-yl)glycerol 3-phosphate + L-Glutamate + H+  (cytosol)
   Genes: k141_23_22 or (k141_23_22 and k141_40_8)
   Rhea 24793, 24794; KEGG R04558; MetaNetX MNXR100811

7. Imidazoleglycerol phosphate dehydratase (IGPDH_1), EC 4.2.1.19
   D-erythro-1-(Imidazol-4-yl)glycerol 3-phosphate → H2O + 3-(Imidazol-4-yl)-2-oxopropyl phosphate  (cytosol)
   Genes: k141_40_6
   Rhea 11040, 11041; KEGG R03457; MetaNetX MNXR100813

8. Ornithine transacetylase (ORNTAC_1), EC 2.3.1.35
   N2-Acetyl-L-ornithine + L-Glutamate ⇌ N-Acetyl-L-glutamate + L Ornithine  (cytosol)
   Genes: k141_56_18
   Rhea 15349, 15350; KEGG R02282; MetaNetX MNXR102221

9. Ornithine carbamoyltransferase (OCBT_1), EC 2.1.3.3
   Carbamoyl phosphate + L Ornithine ⇌ L-Citrulline + H+ + Phosphate  (cytosol)
   Genes: k141_56_21
   Rhea 19513, 19514; KEGG R01398; MetaNetX MNXR102137

10. Imidazolonepropionase (IZPN_1), EC 3.5.2.7
   4-Imidazolone-5-propanoate + H2O → N-Formimidoyl-L-glutamate  (cytosol)
   Rhea 23660, 23661; KEGG R02288; MetaNetX MNXR100896

11. L methionine S oxide reductase  trdrd (METSR_S1), EC 1.8.4.13, 1.8.4.14
   L Methionine S oxide + Reduced thioredoxin → H2O + L-Methionine + Oxidized thioredoxin  (cytosol)
   Genes: k141_7_11
   KEGG R02025; MetaNetX MNXR101484

12. L methionine R oxide  H2O2 (METSR_R2)
   Hydrogen peroxide + L-Methionine → H2O + L methionine R oxide  (cytosol)
   Genes: k141_7_11
   MetaNetX MNXR101486

13. L methionine R oxide reductase  trdrd (METSR_R1)
   L methionine R oxide + Reduced thioredoxin → H2O + L-Methionine + Oxidized thioredoxin  (cytosol)
   Genes: k141_7_11
   MetaNetX MNXR101485

14. Phosphoribosyl AMP cyclohydrolase (PRAMPC_1), EC 3.5.4.19
   H2O + 1-(5-Phosphoribosyl)-AMP → 1-(5-Phosphoribosyl)-5-[(5-phosphoribosylamino)methylideneamino]imidazole-4-carboxamide  (cytosol)
   Genes: k141_23_23
   Rhea 20049, 20050; KEGG R04037; MetaNetX MNXR103154

15. Sulfinoalanine decarboxylase (SALADC2), EC 4.1.1.15, 4.1.1.29
   L-Cysteate + H+ → CO2 + Taurine  (cytosol)
   Rhea 25221, 25222; KEGG R01682; MetaNetX MNXR101032

16. O succinylhomoserine lyase  methanethiol (SHSL3), EC 4.2.99.9
   Methanethiol + O-Succinyl-L-homoserine → H+ + L-Methionine + Succinate  (cytosol)
   Genes: k141_43_52
   MetaNetX MNXR104383

17. Tryptophanase  L cysteine (TRPAS1), EC 4.4.1.1, 4.4.1.28, 4.4.1.8
   L-Cysteine + H2O → Hydrogen sulfide + Ammonium + Pyruvate  (cytosol)
   Genes: k141_43_52
   Rhea 24931, 24932; KEGG R00782; MetaNetX MNXR96994